One subsystem of 29385.324 (emmamglass/PATHGENN), a genome-scale metabolic model of Staphylococcus saprophyticus: 13 reactions and 14 genes.
The model file names no subsystems; reactions are grouped by the subsystem or pathway that their identifiers have in BiGG, VMH, KEGG or MetaCyc, so a group may be only a fragment of its pathway.
The model names genes by KEGG entries, such as ssp:SSP1206. These are probably homologs, not this organism's own genes.

- 5-Formyltetrahydrofolate + ATP -> 5-10-Methenyltetrahydrofolate + ADP + Phosphate in the cytosol. 5-Formyltetrahydrofolate Cyclo-Ligase (EC 6.3.3.2), encoded by ssp:SSP1206 or lcn:C270_04450 or lpil:LIP_0154 or rum:CK1_06990.
- H+ + 10-Formyltetrahydrofolate <-> H2O + 5-10-Methenyltetrahydrofolate in the cytosol. Methenyltetrahydrofolate Cyclohydrolase (EC 3.5.4.9), encoded by ssp:SSP1727.
- NADPH + 5-10-Methenyltetrahydrofolate <-> NADP + 5-10-Methylenetetrahydrofolate in the cytosol. Methylenetetrahydrofolate Dehydrogenase (Nadp+) (EC 1.5.1.5), encoded by ssp:SSP1727.
- 2 H+ + Tetrahydrofolate + N-Formyl-GAR <-> H2O + 5-10-Methenyltetrahydrofolate + GAR in the cytosol. N2-Formyl-N1-(5-phospho-D-ribosyl)glycinamide formyltransferase (EC 2.1.2.2), encoded by ssp:SSP1718.
- H+ + 5-Formyltetrahydrofolate -> H2O + 5-10-Methenyltetrahydrofolate in the cytosol. RXN-6321 (EC 2.1.2.10), encoded by ssp:SSP1218.
- 10-Formyltetrahydrofolate + L-Methionyl-tRNA <-> Tetrahydrofolate + N-Formylmethionyl-tRNA + H+ in the cytosol. 10-Formyltetrahydrofolate:L-methionyl-tRNA N-formyltransferase (EC 2.1.2.9), encoded by srg:XF24_00311 or ean:Eab7_1776 or eat:EAT1b_2867 or ssp:SSP1556.
- ATP + Formate + Tetrahydrofolate <-> ADP + Phosphate + 10-Formyltetrahydrofolate in the cytosol. Formate--Tetrahydrofolate Ligase (EC 6.3.4.3), encoded by sxl:SXYLSMQ121_1070.
- Folate + 2 NADPH + 2 H+ <-> 2 NADP + Tetrahydrofolate in the cytosol. 5,6,7,8-Tetrahydrofolate:Nadp+ Oxidoreductase (EC 1.5.1.3), encoded by ssp:SSP1313 or tpt:Tpet_1150.
- NADP + Tetrahydrofolate <-> NADPH + H+ + Dihydrofolate in the cytosol. 5,6,7,8-tetrahydrofolate:NADP+ oxidoreductase (EC 1.5.1.3), encoded by ssp:SSP1313 or tpt:Tpet_1150.
- Dihydrofolate + NAD <-> NADH + H+ + Folate in the cytosol. Dihydrofolate:NAD+ oxidoreductase (EC 1.5.1.3), encoded by ssp:SSP1313 or tpt:Tpet_1150.
- 2 NAD + Tetrahydrofolate <-> 2 NADH + 2 H+ + Folate in the cytosol. 5,6,7,8-Tetrahydrofolate:NAD+ oxidoreductase (EC 1.5.1.3), encoded by ssp:SSP1313 or tpt:Tpet_1150.
- NADP + Dihydrofolate <-> NADPH + H+ + Folate in the cytosol. Dihydrofolate:NADP+ oxidoreductase (EC 1.5.1.3), encoded by ssp:SSP1313 or tpt:Tpet_1150.
- NADH + H+ + Dihydrofolate <-> NAD + Tetrahydrofolate in the cytosol. 5,6,7,8-Tetrahydrofolate:NAD+ oxidoreductase (EC 1.5.1.3), encoded by ssp:SSP1313 or tpt:Tpet_1150.

Subsystem: One carbon pool by folate